# Other types of O-glycan biosynthesis - Rhodococcus erythropolis BG43
KEGG pathway reb00514
Organism: Rhodococcus erythropolis BG43 (Prokaryotes > Bacteria > Actinomycetota > Rhodococcus)
The steps and any description are KEGG's general ones. This genome's genes are matched to them by orthology.
Only part of this genome's gene assignments is listed here.
Class: Metabolism > Glycan biosynthesis and metabolism

[Reactions]
- Dolichyl phosphate D-mannose + [Protein]-L-serine <=> Dolichyl phosphate + G13027 (R07620, EC 2.4.1.109). Catalysed by dolichyl-phosphate-mannose-protein mannosyltransferase: XU06_20670.
